A KEGG organism pathway
Organism: Pseudomonas aeruginosa DK2 (Prokaryotes > Bacteria > other Gammaproteobacteria > Pseudomonas)
Derived from the reference map by orthology, which does not show that the pathway is active here.

Reaction sequence 1
1. D-Glucose 1-phosphate => dTDP-glucose. dTTP + D-Glucose 1-phosphate <=> Diphosphate + dTDP-glucose (R02328, EC 2.7.7.24). Catalysed by glucose-1-phosphate thymidylyltransferase: PADK2_27320.
2. dTDP-glucose => dTDP-4-oxo-6-deoxy-D-glucose. dTDP-glucose <=> dTDP-4-oxo-6-deoxy-D-glucose + H2O (R06513, EC 4.2.1.46). Catalysed by dTDP-glucose 4,6-dehydratase: PADK2_27310.
3. dTDP-4-oxo-6-deoxy-D-glucose <=> dTDP-4-dehydro-beta-L-rhamnose (R06514, EC 5.1.3.13). Catalysed by dTDP-4-dehydrorhamnose 3,5-epimerase: PADK2_27325.
4. dTDP-4-dehydro-beta-L-rhamnose => dTDP-L-rhamnose. dTDP-L-rhamnose + NADP+ <=> dTDP-4-dehydro-beta-L-rhamnose + NADPH + H+ (R02777, EC 1.1.1.133). Catalysed by dTDP-4-dehydrorhamnose reductase: PADK2_03980, PADK2_27315.

Further reactions
  D-Glucose 1-phosphate <=> D-Glucose 6-phosphate (R08639, EC 5.4.2.2). Catalysed by phosphomannomutase / phosphoglucomutase: PADK2_28345.
  1D-myo-Inositol 3-phosphate => myo-Inositol. 1D-myo-Inositol 3-phosphate + H2O <=> myo-Inositol + Orthophosphate (R01187, EC 3.1.3.25). Catalysed by myo-inositol-1(or 4)-monophosphatase: PADK2_05235.
  D-Glucose => D-Glucose 6-phosphate. ATP + D-Glucose <=> ADP + D-Glucose 6-phosphate (R00299, EC 2.7.1.2). Catalysed by glucokinase: glk (PADK2_08365).

This pathway is Streptomycin biosynthesis - Pseudomonas aeruginosa DK2.
KEGG pathway pdk00521
Class: Metabolism > Biosynthesis of other secondary metabolites

Modules complete in this genome
  dTDP-L-Rha biosynthesis, Glc-1P => dTDP-L-Rha (M00793)
